One subsystem of Methanosarcina barkeri str. Fusaro (matthiaskoenig/cy3sbml), a genome-scale metabolic model of Methanosarcina barkeri str. Fusaro: 20 reactions.
The model file names no subsystems; reactions are grouped by the subsystem or pathway that their identifiers have in BiGG, VMH, KEGG or MetaCyc, so a group may be only a fragment of its pathway.

1. 4-aminobutyrate transaminase, EC 2.6.1.19
   4-Aminobutanoate + 2-Oxoglutarate => L-Glutamate + Succinic semialdehyde  (cytosol)

2. N-acetylglutamate synthase, EC 2.3.1.1
   Acetyl-CoA + L-Glutamate => H+ + N-Acetyl-L-glutamate + CoA  (cytosol)

3. acetylglutamate kinase, EC 2.7.2.8
   ATP + N-Acetyl-L-glutamate => ADP + N-Acetyl-L-glutamyl 5-phosphate  (cytosol)

4. N-acetyl-g-glutamyl-phosphate reductase, EC 1.2.1.38
   Phosphate + N-Acetyl-L-glutamate 5-semialdehyde + NADP+ <=> NADPH + H+ + N-Acetyl-L-glutamyl 5-phosphate  (cytosol)

5. acetylornithine transaminase, EC 2.6.1.11
   N2-Acetyl-L-ornithine + 2-Oxoglutarate <=> L-Glutamate + N-Acetyl-L-glutamate 5-semialdehyde  (cytosol)

6. glutamate 5-kinase, EC 2.7.2.11
   L-Glutamate + ATP => L-Glutamate 5-phosphate + ADP  (cytosol)

7. R glutamate 5 semialdehyde - dehydrogenase, EC 1.2.1.41
   L-Glutamate 5-phosphate + H+ + NADH => Phosphate + L-Glutamate 5-semialdehyde + NAD+  (cytosol)

8. L-glutamate 5-semialdehyde dehydratase (spontaneous)
   L-Glutamate 5-semialdehyde <=> H2O + 1-Pyrroline-5-carboxylate + H+  (cytosol)

9. Pyrroline-5-carboxylate reductase(nadh), EC 1.5.1.2, 1.5.99.8
   1-Pyrroline-5-carboxylate + 2 H+ + NADH => L-Proline + NAD+  (cytosol)

10. succinate-semialdehyde dehydrogenase (NAD), EC 1.2.1.16, 1.2.1.24
   H2O + Succinic semialdehyde + NAD+ => 2 H+ + Succinate + NADH  (cytosol)

11. succinate-semialdehyde dehydrogenase (NADP), EC 1.2.1.16, 1.2.1.79
   H2O + Succinic semialdehyde + NADP+ => NADPH + 2 H+ + Succinate  (cytosol)

12. carbamoyl-phosphate synthase (glutamine-hydrolysing), EC 6.3.5.5
   H2O + 2 ATP + L-Glutamine + Bicarbonate => L-Glutamate + Phosphate + 2 H+ + 2 ADP + Carbamoyl phosphate  (cytosol)

13. ornithine carbamoyltransferase, EC 2.1.3.3
   Carbamoyl phosphate + Ornithine <=> Phosphate + H+ + L-Citrulline  (cytosol)

14. argininosuccinate synthase, EC 6.3.4.5
   L-Citrulline + L-Aspartate + ATP => Diphosphate + N(omega)-(L-Arginino)succinate + H+ + AMP  (cytosol)

15. argininosuccinate lyase, EC 4.3.2.1
   N(omega)-(L-Arginino)succinate <=> Fumarate + L-Arginine  (cytosol)

16. arginine decarboxylase, EC 4.1.1.19
   H+ + L-Arginine => Agmatine + CO2  (cytosol)

17. agmatinase, EC 3.5.3.11
   H2O + Agmatine => Urea + Putrescine  (cytosol)

18. R 5-methylthioadenosine - phosphorylase, EC 2.4.2.28
   Phosphate + 5-Methylthioadenosine => Adenine + 5-Methylthio-5-deoxy-D-ribose 1-phosphate  (cytosol)

19. ornithine cyclodeaminase, EC 4.3.1.12
   Ornithine => L-Proline + Ammonium  (cytosol)

20. Ornithine Decarboxylase, EC 4.1.1.17
   H+ + Ornithine => CO2 + Putrescine  (cytosol)

Subsystem: Arginine and proline metabolism